One subsystem of AGORA2 Staphylococcus aureus M0792, a genome-scale metabolic model of Staphylococcus aureus M0792, version 2.01: 21 reactions and 21 genes.

1. aconitase (half-reaction A, Citrate hydro-lyase), EC 4.2.1.3
   Citrate <=> cis-Aconitate + H2O  (cytosol)
   Genes: unknown gene and B462_RS10590

2. aconitase (half-reaction B, Isocitrate hydro-lyase), EC 4.2.1.3
   cis-Aconitate + H2O <=> Isocitrate  (cytosol)
   Genes: B462_RS10590 and unknown gene

3. isocitrate dehydrogenase NAD irreversible
   Isocitrate + NAD+ => 2-Oxoglutarate + CO2 + NADH  (cytosol)

4. 2-oxoglutarate synthase (rev), EC 1.2.7.3
   CO2 + Reduced ferredoxin + Succinyl-CoA <=> 2-Oxoglutarate + CoA + Oxidized ferredoxin + H+  (cytosol)
   Genes: B462_RS10285 or B462_RS10290

5. 2-oxoglutarate dehydrogenase, EC 1.2.4.2
   2-Oxoglutarate + H+ + Thiamine diphosphate => 3-Carboxy-1-hydroxypropyl-ThPP + CO2  (cytosol)
   Genes: 1213726.3.1337_12.peg or 1213726.3.1338_11.peg

6. 3-Carboxy-1-hydroxypropyl-ThPP:lipoamide, EC 1.2.4.2
   3-Carboxy-1-hydroxypropyl-ThPP + lipoamide <=> S-Succinyldihydrolipoamide + Thiamine diphosphate  (cytosol)
   Genes: 1213726.3.1337_12.peg or 1213726.3.1338_11.peg

7. Isocitrate Dehydrogenase (NADP), EC 1.1.1.42
   Isocitrate + NADP+ => 2-Oxoglutarate + CO2 + NADPH  (cytosol)
   Genes: 1213726.3.1673_7.peg

8. Oxaloacetate synthase, reversible, EC 2.3.3.1, 2.3.3.3, 4.1.3.7
   Citrate + CoA + H+ <=> Acetyl-CoA + H2O + Oxaloacetate  (cytosol)
   Genes: 1213726.3.1674.peg

9. Malate Dehydrogenase, EC 1.1.1.299, 1.1.1.37
   L-malate + NAD+ <=> H+ + NADH + Oxaloacetate  (cytosol)
   Genes: 1213726.3.189_38.peg

10. phosphoenolpyruvate carboxykinase, EC 4.1.1.49
   ATP + Oxaloacetate => ADP + CO2 + Phosphoenolpyruvate  (cytosol)
   Genes: 1213726.3.1764_20.peg

11. succinate dehyrdogenase, EC 1.3.99.1
   FADH2 + Ubiquinone-8 <=> FAD + Ubiquinol-8  (cytosol)
   Genes: (B462_RS09575 and B462_RS09570) or B462_RS09565

12. fumarate reductase, EC 1.3.99.1
   Fumarate + Ubiquinol-8 => Ubiquinone-8 + Succinate  (cytosol)

13. succinate dehydrogenase, EC 1.3.5.2
   FAD + Succinate <=> FADH2 + Fumarate  (cytosol)
   Genes: B462_RS09565 and B462_RS09575 and B462_RS09570

14. Fumarase, EC 4.2.1.2
   Fumarate + H2O <=> L-malate  (cytosol)
   Genes: 1213726.3.1824_36.peg

15. (S)-Malate:FAD oxidoreductase, irreversible
   FAD + L-malate => FADH2 + Oxaloacetate  (cytosol)
   Genes: B462_RS17125 or B462_RS15935

16. Malate dehydrogenase (ubiquinone 8 as acceptor), EC 1.1.5.4
   L-malate + Ubiquinone-8 => Oxaloacetate + Ubiquinol-8  (cytosol)
   Genes: 1213726.3.2324_40.peg

17. Malate dehydrogenase (menaquinone 8 as acceptor), EC 1.1.5.4
   L-malate + Menaquinone 8 => Menaquinol 8 + Oxaloacetate  (cytosol)
   Genes: 1213726.3.2324_40.peg

18. succinate dehydrogenase (irreversible), EC 1.3.5.2
   Ubiquinone-8 + Succinate => Fumarate + Ubiquinol-8  (cytosol)
   Genes: 1213726.3.1068_32.peg or 1213726.3.1069_27.peg or 1213726.3.1070_28.peg

19. succinate dehydrogenase (irreversible) (menaquinone8)
   Menaquinone 8 + Succinate => Fumarate + Menaquinol 8  (cytosol)
   Genes: 1213726.3.1068_32.peg or 1213726.3.1069_27.peg or 1213726.3.1070_28.peg

20. succinyl-CoA synthetase (ADP-forming), EC 6.2.1.5
   ATP + CoA + Succinate <=> ADP + phosphate + Succinyl-CoA  (cytosol)
   Genes: 1213726.3.1169_21.peg or 1213726.3.1170_20.peg

21. succinyl-CoA:enzyme N6-(dihydrolipoyl)lysine S-succinyltransferase, irreversible
   dihydrolipoamide + Succinyl-CoA => S-Succinyldihydrolipoamide + CoA  (cytosol)
   Genes: 1213726.3.1337_12.peg or 1213726.3.1338_11.peg

Subsystem: Citric acid cycle